One subsystem of bin31.mdl (vicru93/Community-scale-metabolic-modelling-in-AD), a genome-scale metabolic model of an organism or community that the file does not name: 5 reactions and 25 genes.
The model file names no subsystems; reactions are grouped by the subsystem or pathway that their identifiers have in BiGG, VMH, KEGG or MetaCyc, so a group may be only a fragment of its pathway.

reaction | equation | compartment | EC | gene rule | PMID
Trehalose-6-phosphate phosphohydrolase | H2O + Trehalose 6-phosphate → Phosphate + TRHL | cytosol | 3.1.3.12 | bin31_SPAdes_re-assembly_contigs.fa_assembly.RAST.CDS.1827 and bin31_SPAdes_re-assembly_contigs.fa_assembly.RAST.CDS.1827_mRNA and bin31_SPAdes_re-assembly_contigs.fa_assembly.RAST.CDS.1425 | -
Maltodextrin glucosidase (maltotriose) | H2O + Amylotriose ⇌ D-Glucose + Maltose | cytosol | 2.4.1.8, 3.2.1.20 | bin31_SPAdes_re-assembly_contigs.fa_assembly.RAST.CDS.2417_mRNA and bin31_SPAdes_re-assembly_contigs.fa_assembly.RAST.CDS.2417 | -
maltose glucohydrolase | H2O + Maltose → 2 D-Glucose | cytosol | 3.2.1.20 | bin31_SPAdes_re-assembly_contigs.fa_assembly.RAST.CDS.2417_mRNA and bin31_SPAdes_re-assembly_contigs.fa_assembly.RAST.CDS.2417 | -
UDP-D-glucuronate carboxy-lyase (UDP-D-xylose-forming) | H+ + UDPglucuronate → CO2 + UDP-xylose | cytosol | 4.1.1.35 | bin31_SPAdes_re-assembly_contigs.fa_assembly.RAST.CDS.2388_mRNA and bin31_SPAdes_re-assembly_contigs.fa_assembly.RAST.CDS.2388 | -
cellobiose glucohydrolase | H2O + CELB → 2 D-Glucose | cytosol | 3.2.1.21, 3.2.1.74 | bin31_SPAdes_re-assembly_contigs.fa_assembly.RAST.CDS.995 and bin31_SPAdes_re-assembly_contigs.fa_assembly.RAST.CDS.939_mRNA and bin31_SPAdes_re-assembly_contigs.fa_assembly.RAST.CDS.1660 and bin31_SPAdes_re-assembly_contigs.fa_assembly.RAST.CDS.682_mRNA and bin31_SPAdes_re-assembly_contigs.fa_assembly.RAST.CDS.680_mRNA and bin31_SPAdes_re-assembly_contigs.fa_assembly.RAST.CDS.995_mRNA and bin31_SPAdes_re-assembly_contigs.fa_assembly.RAST.CDS.939 and bin31_SPAdes_re-assembly_contigs.fa_assembly.RAST.CDS.987 and bin31_SPAdes_re-assembly_contigs.fa_assembly.RAST.CDS.2313_mRNA and bin31_SPAdes_re-assembly_contigs.fa_assembly.RAST.CDS.1660_mRNA and bin31_SPAdes_re-assembly_contigs.fa_assembly.RAST.CDS.2322 and bin31_SPAdes_re-assembly_contigs.fa_assembly.RAST.CDS.2451 and bin31_SPAdes_re-assembly_contigs.fa_assembly.RAST.CDS.680 and bin31_SPAdes_re-assembly_contigs.fa_assembly.RAST.CDS.987_mRNA and bin31_SPAdes_re-assembly_contigs.fa_assembly.RAST.CDS.2322_mRNA and bin31_SPAdes_re-assembly_contigs.fa_assembly.RAST.CDS.2451_mRNA and bin31_SPAdes_re-assembly_contigs.fa_assembly.RAST.CDS.682 and bin31_SPAdes_re-assembly_contigs.fa_assembly.RAST.CDS.2313 | -

Subsystem: Starch and sucrose metabolism